One subsystem of AGORA2 Streptococcus agalactiae GB00975, a genome-scale metabolic model of Streptococcus agalactiae GB00975, version 2.01: 9 reactions and 11 genes.

- 2-Dehydro-3-deoxy-D-galactonate 6-phosphate ⇌ Glyceraldehyde 3-phosphate + Pyruvate in the cytosol. 2-dehydro-3-deoxy-6-phosphogalactonate aldolase (EC 4.1.2.21), encoded by WP_000358072.1 or SAG0374_RS117365.
- D-Tagatose 1,6-biphosphate ⇌ Dihydroxyacetone phosphate + Glyceraldehyde 3-phosphate in the cytosol. Tagatose-bisphosphate aldolase (EC 4.1.2.40), encoded by SAG0374_RS119905.
- 6-Phospho-D-galactose ⇌ D-Tagatose 6-phosphate in the cytosol. galactose-6-phosphate isomerase (EC 5.3.1.26), encoded by SAG0374_RS119920 or SAG0374_RS119915.
- ATP + D-Galactose → ADP + D-galactopyranose 1-phosphate + H+ in the cytosol. Galactokinase (EC 2.7.1.6), no gene assigned.
- D-galactopyranose 1-phosphate + H+ + UTP ⇌ Diphosphate + UDP-D-galactose(2-) in the cytosol. Galactose-1-Phosphate Uridylyltransferase (EC 2.7.7.10, 2.7.7.64), encoded by SAG0374_RS117605.
- UDPglucose ⇌ UDP-D-galactose(2-) in the cytosol. UDPglucose 4-Epimerase (EC 5.1.3.2), encoded by SAG0374_RS119880 or WP_000279630.1.
- D-galactopyranose 1-phosphate + UDPglucose ⇌ D-Glucose 1-phosphate + UDP-D-galactose(2-) in the cytosol. UDPglucose-Hexose-1-Phosphate Uridylyltransferase (EC 2.7.7.12), no gene assigned.
- D-Glucose 1-phosphate + H+ + UTP ⇌ Diphosphate + UDPglucose in the cytosol. UTP-Glucose-1-Phosphate Uridylyltransferase (EC 2.7.7.9), encoded by galU [WP_000868271.1] or SAG0374_RS118390.
- 1,4-Lactone + H2O ⇌ 4-Hydroxyacid + H+ in the cytosol. 1,4-Lactone hydroxyacylhydrolase, encoded by WP_000240199.1.

Subsystem: Galactose metabolism